One subsystem of unknown_taxon_SEED_model (freiburgermsu/CommScores), a genome-scale metabolic model of an organism or community that the file does not name: 18 reactions and 32 genes.
The model file names no subsystems; reactions are grouped by the subsystem or pathway that their identifiers have in BiGG, VMH, KEGG or MetaCyc, so a group may be only a fragment of its pathway.

reaction | equation | compartment | EC | gene rule | PMID
NAD+ phosphohydrolase | H2O + NAD => AMP + 2 H+ + Nicotinamide ribonucleotide | cytosol | 3.6.1.22, 3.6.1.9 | PAg3_S12_assembly.RAST.CDS.4578 or PAg3_S12_assembly.RAST.CDS.4578_mRNA | -
Nicotinamide ribonucleotide phosphohydrolase | H2O + Nicotinamide ribonucleotide => Phosphate + N-Ribosylnicotinamide | cytosol | 3.1.3.5 | PAg3_S12_assembly.RAST.CDS.3110 or PAg3_S12_assembly.RAST.CDS.4390 | -
N-Ribosylnicotinamide:orthophosphate ribosyltransferase | Phosphate + N-Ribosylnicotinamide <=> H+ + Nicotinamide + Ribose 1-phosphate | cytosol | 2.4.2.1 | PAg3_S12_assembly.RAST.CDS.2750 or PAg3_S12_assembly.RAST.CDS.2750_mRNA | -
Nicotinamide amidohydrolase | H2O + Nicotinamide => NH3 + Niacin | cytosol | 3.5.1.19, 3.5.1.4 | PAg3_S12_assembly.RAST.CDS.299 or PAg3_S12_assembly.RAST.CDS.299_mRNA | -
nicotinic acid mononucleotide pyrophosphorylase | H2O + ATP + PRPP + Niacin => ADP + Phosphate + PPi + H+ + Nicotinate ribonucleotide | cytosol | 2.4.2.11, 6.3.4.21 | PAg3_S12_assembly.RAST.CDS.2082 or PAg3_S12_assembly.RAST.CDS.2082_mRNA | -
Nicotinate D-ribonucleotide phosphohydrolase | H2O + Nicotinate ribonucleotide => Phosphate + Nicotinate D-ribonucleoside | cytosol | 3.1.3.5 | PAg3_S12_assembly.RAST.CDS.3110 or PAg3_S12_assembly.RAST.CDS.4390 or (PAg3_S12_assembly.RAST.CDS.3851 or PAg3_S12_assembly.RAST.CDS.3851_mRNA or PAg3_S12_assembly.RAST.CDS.4390) | -
Nicotinate D-ribonucleoside:orthophosphate ribosyltransferase | Phosphate + Nicotinate D-ribonucleoside <=> H+ + Niacin + Ribose 1-phosphate | cytosol | 2.4.2.1 | PAg3_S12_assembly.RAST.CDS.2750 or PAg3_S12_assembly.RAST.CDS.2750_mRNA | -
Nicotinate D ribonucleotide diphosphate phosphoribosyltransferase | PPi + Nicotinate ribonucleotide <=> PRPP + Niacin | cytosol | 2.4.2.11 | PAg3_S12_assembly.RAST.CDS.2082 or PAg3_S12_assembly.RAST.CDS.2082_mRNA | -
Nicotinate nucleotide pyrophosphate phosphoribosyltransferase carboxylating | H+ + PRPP + Quinolinate => CO2 + PPi + Nicotinate ribonucleotide | cytosol | 2.4.2.19 | PAg3_S12_assembly.RAST.CDS.1284 or PAg3_S12_assembly.RAST.CDS.1284_mRNA | -
Nicotinamide-D-ribonucleotide amidohydrolase | H2O + Nicotinamide ribonucleotide <=> NH3 + Nicotinate ribonucleotide | cytosol | 3.5.1.42 | PAg3_S12_assembly.RAST.CDS.4404 or PAg3_S12_assembly.RAST.CDS.4404_mRNA | -
ATP:nicotinamide-nucleotide adenylyltransferase | ATP + Nicotinate ribonucleotide <=> PPi + Deamido-NAD | cytosol | 2.7.7.1, 2.7.7.18 | PAg3_S12_assembly.RAST.CDS.3020 or PAg3_S12_assembly.RAST.CDS.3020_mRNA | -
deamido NAD plus ammonia ligase AMP forming | ATP + NH3 + Deamido-NAD => NAD + PPi + AMP + 2 H+ | cytosol | 6.3.1.5, 6.3.5.1 | PAg3_S12_assembly.RAST.CDS.745 or PAg3_S12_assembly.RAST.CDS.745_mRNA | -
ATP:N-ribosylnicotinamide 5'-phosphotransferase | ATP + N-Ribosylnicotinamide => ADP + H+ + Nicotinamide ribonucleotide | cytosol | 2.7.1.22 | PAg3_S12_assembly.RAST.CDS.1179 | -
ATP:nicotinamide-nucleotide adenylyltransferase | ATP + Nicotinamide ribonucleotide => NAD + PPi | cytosol | 2.7.7.1, 2.7.7.18 | (PAg3_S12_assembly.RAST.CDS.3020 or PAg3_S12_assembly.RAST.CDS.3020_mRNA) or PAg3_S12_assembly.RAST.CDS.1179 | -
NADPH:NAD+ oxidoreductase (B-specific) | NAD + NADPH => NADH + NADP | cytosol | 1.6.1.1, 1.6.1.2, 1.6.1.3 | (PAg3_S12_assembly.RAST.CDS.4233 or PAg3_S12_assembly.RAST.CDS.4233_mRNA) or (PAg3_S12_assembly.RAST.CDS.424 and (PAg3_S12_assembly.RAST.CDS.425 or PAg3_S12_assembly.RAST.CDS.425_mRNA) and PAg3_S12_assembly.RAST.CDS.424) | -
ATP:NAD+ 2'-phosphotransferase | ATP + NAD <=> NADP + ADP + H+ | cytosol | 2.7.1.23 | PAg3_S12_assembly.RAST.CDS.3921 or PAg3_S12_assembly.RAST.CDS.3921_mRNA | -
L aspartate oxygen oxidoreductase | O2 + L-Aspartate => H2O2 + H+ + Iminoaspartate | cytosol | 1.4.3.16 | PAg3_S12_assembly.RAST.CDS.3915 or PAg3_S12_assembly.RAST.CDS.3915_mRNA | -
glycerone phosphate iminosuccinate alkyltransferase cyclizing | Glycerone-phosphate + Iminoaspartate => 2 H2O + Phosphate + Quinolinate | cytosol | 2.5.1.72 | PAg3_S12_assembly.RAST.CDS.1894 or PAg3_S12_assembly.RAST.CDS.1894_mRNA | -

Subsystem: Nicotinate and nicotinamide metabolism